One subsystem of Lactobacillus oris DSM 4864 (Tjmoutinho/Lactobacillus), a genome-scale metabolic model of Limosilactobacillus oris DSM 4864: 11 reactions and 12 genes.
The model file names no subsystems; reactions are grouped by the subsystem or pathway that their identifiers have in BiGG, VMH, KEGG or MetaCyc, so a group may be only a fragment of its pathway.

1. N-Ribosylnicotinamide:orthophosphate ribosyltransferase, EC 2.4.2.1
   Phosphate + N-Ribosylnicotinamide ⇌ H+ + Nicotinamide + Ribose 1-phosphate  (cytosol)
   Genes: 1423779_._3_._peg_._1746 or 1423779_._3_._peg_._189

2. Nicotinamide amidohydrolase, EC 3.5.1.19, 3.5.1.4
   H2O + Nicotinamide → NH3 + Niacin  (cytosol)
   Genes: 1423779_._3_._peg_._748

3. Nicotinate D-ribonucleoside:orthophosphate ribosyltransferase, EC 2.4.2.1
   Phosphate + Nicotinate D-ribonucleoside ⇌ H+ + Niacin + Ribose 1-phosphate  (cytosol)
   Genes: 1423779_._3_._peg_._1746

4. Nicotinate D-ribonucleotide:diphosphate phosphoribosyltransferase, EC 2.4.2.11
   PPi + Nicotinate ribonucleotide ⇌ PRPP + Niacin  (cytosol)
   Genes: 1423779_._3_._peg_._486

5. Nicotinate-nucleotide:pyrophosphate phosphoribosyltransferase (carboxylating), EC 2.4.2.19
   H+ + PRPP + Quinolinate → CO2 + PPi + Nicotinate ribonucleotide  (cytosol)
   Genes: 1423779_._3_._peg_._731

6. ATP:nicotinamide-nucleotide adenylyltransferase, EC 2.7.7.1, 2.7.7.18
   ATP + Nicotinate ribonucleotide ⇌ PPi + Deamido-NAD  (cytosol)
   Genes: 1423779_._3_._peg_._1861 or 1423779_._3_._peg_._1861

7. deamido-NAD+:ammonia ligase (AMP-forming), EC 6.3.1.5, 6.3.5.1
   ATP + NH3 + Deamido-NAD → NAD + PPi + AMP + 2 H+  (cytosol)
   Genes: 1423779_._3_._peg_._485

8. NADPH:NAD+ oxidoreductase (B-specific), EC 1.6.1.1, 1.6.1.2, 1.6.1.3
   NAD + NADPH ⇌ NADH + NADP  (cytosol)
   Genes: (1423779_._3_._peg_._1819 or 1423779_._3_._peg_._1820) or 1423779_._3_._peg_._1821

9. ATP:N-ribosylnicotinamide 5'-phosphotransferase, EC 2.7.1.22
   ATP + N-Ribosylnicotinamide ⇌ ADP + H+ + Nicotinamide ribonucleotide  (cytosol)
   Genes: 1423779_._3_._peg_._1450

10. ATP:nicotinamide-nucleotide adenylyltransferase, EC 2.7.7.1, 2.7.7.18
   ATP + Nicotinamide ribonucleotide ⇌ NAD + PPi  (cytosol)
   Genes: 1423779_._3_._peg_._1861

11. ATP:NAD+ 2'-phosphotransferase, EC 2.7.1.23
   ATP + NAD ⇌ NADP + ADP + H+  (cytosol)
   Genes: 1423779_._3_._peg_._647

Subsystem: Nicotinate and nicotinamide metabolism